Reactions with no subsystem in Salmonella enterica subsp enterica serovar Agona str 41 E 09
Subsystem of AGORA2 Salmonella enterica subsp enterica serovar Agona str 41 E 09, a genome-scale metabolic model of Salmonella enterica subsp enterica serovar Agona str 41 E 09, version 2.01. It holds 34 reactions and 23 genes.

- ADP [cytosol] + 4 H+ [periplasm] + phosphate [cytosol] → ATP [cytosol] + H2O [cytosol] + 3 H+ [cytosol]. ATP synthase (four protons for one ATP), periplasmatic, no gene assigned.
- 2 H+ [cytosol] + 0.5 O2 [cytosol] + Ubiquinol-8 [cytosol] → H2O [cytosol] + 2 H+ [periplasm] + Ubiquinone-8 [cytosol]. cytochrome oxidase bd (ubiquinol-8: 2 protons), periplasmatic, no gene assigned.
- Formate [cytosol] + 3 H+ [cytosol] + Ubiquinone-8 [cytosol] → CO2 [cytosol] + 2 H+ [periplasm] + Ubiquinol-8 [cytosol]. formate dehydrogenase (quinone-8: 2 protons), periplasmatic, no gene assigned.
- 2 Fe2+ + H+ + NAD+ ⇌ 2 Fe3+ + NADH in the cytosol. Fe2 NAD oxidoreductase, encoded by SA41_RS11800.
- 0.0079397 10-Formyltetrahydrofolate + 0.0079397 2-Demethylmenaquinone 8 + 0.0079397 5-Methyltetrahydrofolate + 0.0079397 acyl carrier protein + 0.0018061 Peptidoglycan polymer (n subunits) + 0.0079397 Adenosylcobalamin + 0.26756 L-alanine + 0.0079397 S-Adenosyl-L-methionine + 0.1934 L-arginine + 0.14833 L-asparagine + 0.14833 L-aspartate + 41.2914 ATP + 0.0079397 calcium(2+) + 0.0079397 Chloride + 0.0085871 cardiolipin (tetraoctadecanoyl, n-C18:0) + 0.0085871 cardiolipin (14-methyl-hexadecanoyl, anteiso-C17) + 0.0085871 cardiolipin (15-methyl-hexadecanoyl, iso-C17) + 0.0079397 CoA + 0.0079397 Co2+ + 0.025039 core oligosaccharide lipid A + 0.026124 CTP + 0.0079397 Cu2+ + 0.056954 L-cysteine + 0.012872 dATP + 0.014001 dCTP + 0.014001 dGTP + DNA replication + 0.02504 dTDP-L-rhamnose + 0.012872 dTTP + 0.0079397 FAD + 0.0079397 Fe2+ + 0.0079397 Fe3+ + 0.261 L-glutamine + 0.261 L-glutamate + 0.40933 Glycine + 0.0079397 Reduced glutathione + 0.042403 GTP + 41.257 H+ + 0.081948 L-histidine + 0.27043 L-isoleucine + 0.0079397 potassium + 0.02504 KDO(2)-lipid IV(A) with laurate + 0.34746 L-leucine + 0.3237 L-lysine + 0.1135 L-methionine + 0.0079397 magnesium + 0.0079397 Mn2+ + 0.0079397 Menaquinone 8 + 0.0079397 NAD+ + 0.0079397 NADP+ + 0.0085871 phosphatidylethanolamine (dioctadecanoyl, n-C18:0) + 0.0085871 Phosphatidylethanolamine (14-methyl-hexadecanoyl, anteiso-C17) + 0.0085871 Phosphatidylethanolamine (15-methyl-hexadecanoyl, iso-C17) + 0.0085871 Phosphatidylglycerol (dioctadecanoyl, n-C18:0) + 0.0085871 Phosphatidylglycerol (14-methyl-hexadecanoyl, anteiso-C17) + 0.0085871 Phosphatidylglycerol (15-methyl-hexadecanoyl, iso-C17) + 0.17619 L-phenylalanine + 0.0079397 Protoheme + 0.16103 L-proline + Protein biosynthesis + 0.0079397 Putrescine + 0.0079397 Pyridoxal 5-phosphate + 0.0079397 Ubiquinone-8 + 0.0079397 Riboflavin + RNA transcription + 0.21675 L-serine + 0.0079397 Siroheme + 0.0079397 sulfate + 0.0079397 Spermidine + 0.0079397 5,6,7,8-Tetrahydrofolate + 0.0079397 Thiamine diphosphate + 0.18684 L-threonine + 0.054496 L-tryptophan + 0.11104 L-tyrosine + 0.0018061 Undecaprenyl diphosphate + 0.028225 UTP + 0.30772 L-valine + 0.0079397 Zinc → 0.0072242 Peptidoglycan polymer (n-1 subunits) + 41.257 ADP + 0.0079397 apoprotein + Produced biomass + 0.0079397 Cobinamide + 0.0079397 5,6-Dimethylbenzimidazole + 45.354 H2O + 41.2491 phosphate + 0.18489 Diphosphate in the cytosol. bio1, no gene assigned.
- H+ + NADH + Riboflavin → NAD+ + Reduced riboflavin in the cytosol. flavin reductase (NAD) (EC 1.5.1.36, 1.5.1.41), encoded by SA41_RS12040.
- Reduced ferredoxin + NADP+ → Oxidized ferredoxin + H+ + NADPH in the cytosol. frdo (EC 1.18.1.2), encoded by SA41_RS15860 or WP_000796301.1.
- Hydrogen [cytosol] + 2 H+ [cytosol] + Ubiquinone-8 [cytosol] → 2 H+ [periplasm] + Ubiquinol-8 [cytosol]. hydrogenase (ubiquinone-8: 2 protons), periplasmatic, no gene assigned.
- H+ + NADH + Ubiquinone-8 → NAD+ + Ubiquinol-8 in the cytosol. NADH dehydrogenase (ubiquinone-8 ) (EC 1.6.5.3), encoded by SA41_RS13175 or WP_000211053.1.
- 4.5 H+ [cytosol] + NADH [cytosol] + Ubiquinone-8 [cytosol] → 3.5 H+ [periplasm] + NAD+ [cytosol] + Ubiquinol-8 [cytosol]. NADH dehydrogenase (ubiquinone-8 & 3.5 protons), periplasmatic, no gene assigned.
- 2 H+ [cytosol] + Nitrate [cytosol] + Ubiquinol-8 [cytosol] → H2O [cytosol] + 2 H+ [periplasm] + Nitrite [cytosol] + Ubiquinone-8 [cytosol]. Nitrate reductase (Ubiquinol-8), periplasmatic, no gene assigned.
- 5 H+ + 3 NADH + Nitrite → 2 H2O + 3 NAD+ + Ammonium in the cytosol. nitrite Reductase (NADH) (EC 1.7.1.15), encoded by 1265652.3.3121_49.peg.
- 5 H+ + 3 NADPH + Nitrite → 2 H2O + 3 NADP+ + Ammonium in the cytosol. Nitrite reductase (NADP) (EC 1.7.1.4), encoded by 1265652.3.3121_49.peg.
- 6 Ferricytochrome c + 2 H2O + Ammonium ⇌ 6 Ferrocytochrome C + 8 H+ + Nitrite in the cytosol. Cytochrome c nitrite reductase (EC 1.7.2.2), encoded by SA41_RS19905.
- Nitrate [periplasm] + Ubiquinol-8 [cytosol] → H2O [periplasm] + Nitrite [periplasm] + Ubiquinone-8 [cytosol]. Respiratory nitrate reductase, periplasmic (Ubiquinol), periplasmatic, no gene assigned.
- 2 H+ [periplasm] + 3 Menaquinol 8 [cytosol] + Nitrite [periplasm] → 2 H2O [periplasm] + 3 Menaquinone 8 [cytosol] + Ammonium [periplasm]. Ammonia-forming cytochrome c nitrite reductase, periplasmic (Menaquinol), periplasmatic, no gene assigned.
- Hydrogen [cytosol] + 2 H+ [cytosol] + Menaquinone 8 [cytosol] → 2 H+ [periplasm] + Menaquinol 8 [cytosol]. Hydrogenase (menaquinone8: 2 protons), periplasmatic, no gene assigned.
- 4 H+ [cytosol] + Menaquinol 8 [cytosol] + 0.5 O2 [cytosol] → H2O [cytosol] + 4 H+ [periplasm] + Menaquinone 8 [cytosol]. Cytochrome oxidase, proton pump (Menaquinol), periplasmatic, no gene assigned.
- H+ + Menaquinone 8 + NADH → Menaquinol 8 + NAD+ in the cytosol. NADH dehydrogenase (menaquinone-8 & 0 protons) (EC 1.6.5.3), encoded by WP_000211053.1 or SA41_RS13175.
- 2 H+ [cytosol] + Menaquinol 8 [cytosol] + 0.5 O2 [cytosol] → H2O [cytosol] + 2 H+ [periplasm] + Menaquinone 8 [cytosol]. cytochrome oxidase bd (menaquinol-8: 2 protons), periplasmatic, no gene assigned.
- Dimethyl sulfoxide + Menaquinol 8 → Dimethyl sulfide + H2O + Menaquinone 8 in the cytosol. Dimethyl sulfoxide reductase (Menaquinol 8) (EC 1.8.5.3), encoded by (SA41_RS20090 or SA41_RS09830 or SA41_RS20040) and (SA41_RS09835 or SA41_RS20085) and (SA41_RS09840 or SA41_RS26545 or SA41_RS15590).
- Dimethyl sulfoxide [periplasm] + Menaquinol 8 [cytosol] → Dimethyl sulfide [periplasm] + H2O [periplasm] + Menaquinone 8 [cytosol]. Dimethyl sulfoxide reductase (Menaquinol), periplasmatic, no gene assigned.
- 2 H+ [cytosol] + Menaquinol 8 [cytosol] + Nitrate [cytosol] → H2O [cytosol] + 2 H+ [periplasm] + Menaquinone 8 [cytosol] + Nitrite [cytosol]. Nitrate reductase (Menaquinol-8), periplasmatic, no gene assigned.
- Menaquinol 8 [cytosol] + Nitrate [periplasm] → H2O [periplasm] + Menaquinone 8 [cytosol] + Nitrite [periplasm]. Respiratory nitrate reductase, periplasmic (Menaquinol), periplasmatic, no gene assigned.
- 2 H+ [periplasm] + Nitrite [periplasm] + 3 Ubiquinol-8 [cytosol] → 2 H2O [periplasm] + Ammonium [periplasm] + 3 Ubiquinone-8 [cytosol]. Ammonia-forming cytochrome c nitrite reductase, periplasmic (Ubiquinol), periplasmatic, no gene assigned.
- H+ + Menaquinol 8 + Trimethylamine N-oxide → H2O + Menaquinone 8 + trimethylamine in the cytosol. Trimethylamine N-oxide reductase (menaquinol 8) (EC 1.6.6.9), encoded by (SA41_RS09835 or SA41_RS20085) and (SA41_RS20090 or SA41_RS09830 or SA41_RS20040) and (SA41_RS15590 or SA41_RS26545 or SA41_RS09840).
- H+ [periplasm] + Menaquinol 8 [cytosol] + Trimethylamine N-oxide [periplasm] → H2O [periplasm] + Menaquinone 8 [cytosol] + trimethylamine [periplasm]. Trimethylamine N-oxide reductase menaquinol 8 (extracellular) irreversible, periplasmatic, no gene assigned.
- 2-Demethylmenaquinol 8 [cytosol] + H+ [periplasm] + Trimethylamine N-oxide [periplasm] ⇌ 2-Demethylmenaquinone 8 [cytosol] + H2O [periplasm] + trimethylamine [periplasm]. Trimethylamine N-oxide reductase demethylmenaquinol 8 (extracellular), periplasmatic, no gene assigned.
- 2-Demethylmenaquinone 8 + Hydrogen → 2-Demethylmenaquinol 8 in the cytosol. Hydrogenase (Demethylmenaquinone-8: 2 protons) (EC 1.12.99.6), encoded by (SA41_RS15225 or SA41_RS19305 or SA41_RS17460) and (SA41_RS14740 or SA41_RS19290 or SA41_RS17465).
- 2-Demethylmenaquinol 8 + Dimethyl sulfoxide → 2-Demethylmenaquinone 8 + Dimethyl sulfide + H2O in the cytosol. Dimethyl sulfoxide reductase (Demethylmenaquinol 8) (EC 1.8.5.3), encoded by (SA41_RS15590 or SA41_RS26545 or SA41_RS09840) and (SA41_RS09835 or SA41_RS20085) and (SA41_RS20040 or SA41_RS09830 or SA41_RS20090).
- 2-Demethylmenaquinone 8 + H+ + NADH → 2-Demethylmenaquinol 8 + NAD+ in the cytosol. NADH dehydrogenase (demethylmenaquinone-8 & 0 protons) (EC 1.6.5.3), encoded by SA41_RS13175 or WP_000211053.1.
- 2-Demethylmenaquinol 8 [cytosol] + Dimethyl sulfoxide [periplasm] → 2-Demethylmenaquinone 8 [cytosol] + Dimethyl sulfide [periplasm] + H2O [periplasm]. Dimethyl sulfoxide reductase (2-demethylmenaquinone), periplasmatic, no gene assigned.
- 2-Demethylmenaquinol 8 + H+ + Trimethylamine N-oxide → 2-Demethylmenaquinone 8 + H2O + trimethylamine in the cytosol. Trimethylamine N-oxide reductase (demethylmenaquinol 8) (EC 1.6.6.9), encoded by (SA41_RS09840 or SA41_RS26545 or SA41_RS15590) and (SA41_RS09830 or SA41_RS20090 or SA41_RS20040) and (SA41_RS20085 or SA41_RS09835).
- Glycerol 3-phosphate + Chinone ⇌ Dihydroxyacetone phosphate + Hydroquinone in the cytosol. sn-glycerol 3-phosphate:quinone oxidoreductase, encoded by WP_000448178.1.